Leptolyngbya_sp.O-77 (paromita98/RECONSTRUCTION-OF-GENOME-SCALE-METABOLIC-MODEL): methylglyoxal degradation VI
Organism: an organism or community that the file does not name
6 reactions and 6 genes.

- NAD + 1,2-Ethanediol ⇌ H+ + NADH + Glycolaldehyde in the cytosol. 1,2-Ethanediol:NAD+ oxidoreductase (EC 1.1.1.77), encoded by NZ_AP017367_1_4647429_4644829.
- NAD + 1,2-Propanediol ⇌ H+ + NADH + L-Lactaldehyde in the cytosol. Propane-1,2-diol:NAD+ oxidoreductase (EC 1.1.1.77), encoded by NZ_AP017367_1_4647429_4644829.
- NAD + (2S)-propane-1,2-diol ⇌ H+ + NADH + L-Lactaldehyde in the cytosol. (S)-Propane-1,2-diol:NAD+ oxidoreductase (EC 1.1.1.77), encoded by NZ_AP017367_1_4647429_4644829.
- NAD + (R)-1,2-Propanediol ⇌ H+ + NADH + D-Lactaldehyde in the cytosol. (R)-Propane-1,2-diol:NAD+ oxidoreductase (EC 1.1.1.77), encoded by NZ_AP017367_1_4647429_4644829.
- H2O + NAD + D-Lactaldehyde → 2 H+ + NADH + D-Lactate in the cytosol. (R)-Lactaldehyde:NAD+ 2-oxidoreductase (EC 1.2.1.47), encoded by NZ_AP017367_1_1610186_1608744 or NZ_AP017367_1_3377036_3378457 or NZ_AP017367_1_3406301_3404772 or NZ_AP017367_1_834829_833447.
- 2 Cytochrome c3+ + D-Lactate → 2 H+ + Pyruvate + 2 Cytochrome c2+ in the cytosol. (R)-Lactate:ferricytochrome-c 2-oxidoreductase (EC 1.1.2.4), encoded by NZ_AP017367_1_3753957_3752566.